Cationic antimicrobial peptide (CAMP) resistance - Aureimonas sp. OT7
KEGG pathway aala01503
Organism: Aureimonas sp. OT7 (Prokaryotes > Bacteria > Alphaproteobacteria > Aureimonas)
Derived from the reference map by orthology, which does not show that the pathway is active here.
Class: Human Diseases > Drug resistance: antimicrobial

## Interactions and regulation (reference wiring, genes placed by orthology)
  Key: -> activation, -| inhibition, => induced expression, =| repressed expression, --- binding, -+- dissociation, ..> indirect effect, -/- lost interaction, ... state change.
  IGS74_01410 [acrA] group (IGS74_01410 [acrA], IGS74_02135 [acrA], IGS74_07630 [acrA], IGS74_16225 [acrA]) --- IGS74_01405 [acrB] group (IGS74_01405 [acrB], IGS74_02130 [acrB], IGS74_07625 [acrB], IGS74_16220 [acrB])
  the complex of IGS74_01410 [acrA] group + IGS74_01405 [acrB] group --- IGS74_10070 [tolC]
  lpxA -> KDO2-lipid A

## Genes
  IGS74_15160: phosphoethanolamine transferase [K03760; EC 2.7.8.43]
  IGS74_13505: N-acetylmuramoyl-L-alanine amidase [K01448; EC 3.5.1.28]
  IGS74_00270: L,D-transpeptidase [K19236]
  IGS74_06550: L,D-transpeptidase [K19236]
  IGS74_07475: L,D-transpeptidase [K19236]
  IGS74_16730: L,D-transpeptidase [K19236]
  IGS74_15705: Do family serine endopeptidase [K04771; EC 3.4.21.107]
  IGS74_16895: Do family serine endopeptidase [K04771; EC 3.4.21.107]
  IGS74_01410: efflux RND transporter periplasmic adaptor subunit [K03585]
  IGS74_02135: efflux RND transporter periplasmic adaptor subunit [K03585]
  IGS74_07630: efflux RND transporter periplasmic adaptor subunit [K03585]
  IGS74_16225: efflux RND transporter periplasmic adaptor subunit [K03585]
  IGS74_01405: efflux RND transporter permease subunit [K18138]
  IGS74_02130: efflux RND transporter permease subunit [K18138]
  IGS74_07625: efflux RND transporter permease subunit [K18138]
  IGS74_16220: efflux RND transporter permease subunit [K18138]
  IGS74_10070: TolC family outer membrane protein [K12340]
  lpxA (IGS74_13125): acyl-ACP--UDP-N-acetylglucosamine O-acyltransferase [K00677; EC 2.3.1.129]
  mprF (IGS74_07960): bifunctional lysylphosphatidylglycerol flippase/synthetase MprF [K14205; EC 2.3.2.3]
